One subsystem of KBase model GCF_000009345.1, a genome-scale metabolic model of Yersinia enterocolitica subsp. enterocolitica 8081: 9 reactions and 6 genes.
The model file names no subsystems; reactions are grouped by the subsystem or pathway that their identifiers have in BiGG, VMH, KEGG or MetaCyc, so a group may be only a fragment of its pathway.

1. D-ribulose 5-phosphate formate-lyase (L-3,4-dihydroxybutan-2-one 4-phosphate-forming), EC 4.1.99.12
   D-Ribulose5-phosphate → Formate + H+ + 3-4-dihydroxy-2-butanone4-phosphate  (cytosol)
   Genes: YE3669 and YE1965

2. 5-amino-6-(D-ribitylamino)uracil butanedionetransferase, EC 2.5.1.78
   4--1-D-Ribitylamino-5-aminouracil + 3-4-dihydroxy-2-butanone4-phosphate ⇌ 2 H2O + Phosphate + H+ + 6-7-Dimethyl-8--1-D-ribityllumazine  (cytosol)
   Genes: YE3160

3. 6,7-Dimethyl-8-(1-D-ribityl)lumazine:6,7-dimethyl-8-(1-D-ribityl)lumazine 2,3-butanediyltransferase, EC 2.5.1.9
   H+ + 2 6-7-Dimethyl-8--1-D-ribityllumazine → Riboflavin + 4--1-D-Ribitylamino-5-aminouracil  (cytosol)
   Genes: YE2162

4. ATP:riboflavin 5'-phosphotransferase, EC 2.7.1.26
   ATP + Riboflavin ⇌ ADP + FMN + H+  (cytosol)
   Genes: YE0615

5. ATP:FMN adenylyltransferase, EC 2.7.7.2
   ATP + FMN → PPi + FAD  (cytosol)
   Genes: YE0615

6. GTP 7,8-8,9-dihydrolase (diphosphate-forming), EC 3.5.4.25
   3 H2O + GTP → PPi + Formate + 3 H+ + 2,5-Diamino-6-(5'-phosphoribosylamino)-4-pyrimidineone  (cytosol)
   Genes: YE1965

7. 2,5-Diamino-6-hydroxy-4-(5-phosphoribosylamino)-pyrimidine 2-aminohydrolase, EC 3.5.4.26
   H2O + H+ + 2,5-Diamino-6-(5'-phosphoribosylamino)-4-pyrimidineone → NH3 + 5-Amino-6--5-phosphoribosylaminouracil  (cytosol)
   Genes: YE3161

8. 5-amino-6-(5-phosphoribitylamino)uracil:NADP+ 1'-oxidoreductase, EC 1.1.1.193
   NADP + 5-Amino-6--5-phosphoribitylaminouracil ⇌ NADPH + H+ + 5-Amino-6--5-phosphoribosylaminouracil  (cytosol)
   Genes: YE3161

9. pyrimidine phosphatase, EC 3.1.3.-, 3.1.3.104
   H2O + 5-Amino-6--5-phosphoribitylaminouracil → Phosphate + 4--1-D-Ribitylamino-5-aminouracil  (cytosol)

Genes: YE3669, YE1965, YE0615, YE3160, YE2162, YE3161

Subsystem: Riboflavin metabolism